AGORA2 Cutibacterium acnes HL013PA1: Inositol phosphate metabolism
Organism: Cutibacterium acnes HL013PA1
9 reactions and 14 genes.

- myo-inositol + NAD+ → 2-Inosose + H+ + NADH in the cytosol. inositol 2 dehydrogenase (EC 1.1.1.18), encoded by (HMPREF9567_RS10435 or HMPREF9567_RS10415 or WP_002516633.1) or WP_002534310.1. MetaNetX MNXR3109.
- 2-Inosose → D-2,3-Diketo 4-deoxy-epi-inositol + H2O in the cytosol. 2-Inosose dehydratase (EC 4.2.1.44), encoded by WP_002516737.1 or HMPREF9567_RS10430. MetaNetX MNXR73960.
- D-2,3-Diketo 4-deoxy-epi-inositol + H2O → 2-deoxy-5-keto-D-gluconic acid + H+ in the cytosol. D-2,3-Diketo 4-deoxy-epi-inositol dehydratase (EC 3.7.1), encoded by HMPREF9567_RS10385. MetaNetX MNXR87216.
- 5-Deoxy glucuronic acid ⇌ 2-deoxy-5-keto-D-gluconic acid in the cytosol. 5-deoxy-glucuronate isomerase (EC 5.3.1.-) (EC 5.3.1.30), encoded by WP_002529380.1 or HMPREF9567_RS10380. MetaNetX MNXR18179.
- ATP + 2-deoxy-5-keto-D-gluconic acid → ADP + 6-phosphonato-5-dehydro-2-deoxy-D-gluconate(3-) + H+ in the cytosol. 2-Deoxy-5-Keto-D-gluconate kinase (EC 2.7.1.92), encoded by HMPREF9567_RS10370 and (HMPREF9567_RS10380 or WP_002529380.1). MetaNetX MNXR8291.
- 6-phosphonato-5-dehydro-2-deoxy-D-gluconate(3-) → Dihydroxyacetone phosphate + 3-oxopropanoate in the cytosol. 2-Deoxy-5-keto-D-gluconate 6-phosphate aldolase (EC 4.1.2.29), encoded by HMPREF9567_RS10375. MetaNetX MNXR7164.
- D-2,3-Diketo 4-deoxy-epi-inositol + H2O → 5-Deoxy glucuronic acid + H+ in the cytosol. D-2,3-Dikety 4-deoxy-epi-inisitol dehydratase (EC 3.7.1.22), encoded by HMPREF9567_RS10385 or HMPREF9567_RS10205. MetaNetX MNXR75503.
- H2O + myo-inositol hexakisphosphate(12-) ⇌ myo-inositol 1,3,4,5,6-pentakisphosphate(10-) + phosphate in the cytosol. myo-Inositol-hexakisphosphate 6-phosphohydrolase, encoded by HMPREF9567_RS03100.
- ATP + 1-phosphatidyl-1D-myo-inositol 4-phosphate(3-) ⇌ ADP + H+ + phosphatidylinositol 4,5-bisphosphate in the cytosol. ATP:1-phosphatidyl-1D-myo-inositol-4-phosphate 5-phosphotransferase, encoded by WP_002516811.1.